Limosilactobacillus_ingluviei_MAG_01_testmultiplegenomes (TheMEMOLab/SalmonMicrobialGenomeAtlas_SMGA): Nucleotide salvage pathway
Organism: Limosilactobacillus ingluviei
4 reactions and 5 genes.

reaction | equation | compartment | EC | gene rule | PMID
Adenine Phosphoribosyltransferase | Adenine + 5-Phospho-alpha-D-ribose 1-diphosphate → AMP + Diphosphate | cytosol | 2.4.2.7, 2.4.2.8 | Limosilactobacillus_ingluviei_MAG_01__testmultiplegenomes.RAST.CDS.832 or Limosilactobacillus_ingluviei_MAG_01__testmultiplegenomes.RAST.CDS.672 | -
Guanine Phosphoribosyltransferase | Guanine + 5-Phospho-alpha-D-ribose 1-diphosphate → GMP + Diphosphate | cytosol | 2.4.2.22, 2.4.2.7, 2.4.2.8 | Limosilactobacillus_ingluviei_MAG_01__testmultiplegenomes.RAST.CDS.89 or Limosilactobacillus_ingluviei_MAG_01__testmultiplegenomes.RAST.CDS.766 | -
Hypoxanthine Phosphoribosyltransferase (Hypoxanthine) | Hypoxanthine + 5-Phospho-alpha-D-ribose 1-diphosphate → IMP + Diphosphate | cytosol | 2.4.2.8 | Limosilactobacillus_ingluviei_MAG_01__testmultiplegenomes.RAST.CDS.89 or Limosilactobacillus_ingluviei_MAG_01__testmultiplegenomes.RAST.CDS.766 | -
uracil phosphoribosyltransferase | 5-Phospho-alpha-D-ribose 1-diphosphate + uracil → Diphosphate + UMP | cytosol | 2.4.2.9 | Limosilactobacillus_ingluviei_MAG_01__testmultiplegenomes.RAST.CDS.466 | -